Ubiquinone and other terpenoid-quinone biosynthesis in an organism or community that the file does not name
Subsystem of FNEB7-bin-4_model_KBase_model (celawson87/reverseEcology), a genome-scale metabolic model of an organism or community that the file does not name. It holds 7 reactions and 10 genes.
The model file names no subsystems; reactions are grouped by the subsystem or pathway that their identifiers have in BiGG, VMH, KEGG or MetaCyc, so a group may be only a fragment of its pathway.

1. L-Tyrosine:2-oxoglutarate aminotransferase, EC 2.6.1.1, 2.6.1.5, 2.6.1.57
   2-Oxoglutarate + L-Tyrosine <-> L-Glutamate + p-hydroxyphenylpyruvate  (cytosol_0)
   Genes: ((FNEB7-bin-4.genome.CDS.5059 or FNEB7-bin-4.genome.CDS.3468)) or ((FNEB7-bin-4.genome.CDS.2922) and (FNEB7-bin-4.genome.CDS.4088))

2. rxn03394, EC 1.14.13.-
   NADPH + O2 + H+ + 2-Octaprenylphenol -> H2O + NADP + 2-Octaprenyl-6-hydroxyphenol  (cytosol_0)
   Genes: FNEB7-bin-4.genome.CDS.3383

3. Chorismate hydroxymutase, EC 5.4.4.2, 5.4.99.6
   Chorismate <-> Isochorismate  (cytosol_0)
   Genes: ((FNEB7-bin-4.genome.CDS.4114)) or ((FNEB7-bin-4.genome.CDS.4114)) or ((FNEB7-bin-4.genome.CDS.4114))

4. 2 succinyl 5 enolpyruvyl 6 hydroxy 3 cyclohexene 1 carboxylate synthase, EC 2.2.1.9
   2-Oxoglutarate + H+ + Isochorismate -> CO2 + 2-Succinyl-5-enolpyruvyl-6-hydroxy-3-cyclohexene-1-carboxylate  (cytosol_0)
   Genes: FNEB7-bin-4.genome.CDS.4115

5. 1R 6R 6 hydroxy 2 succinylcyclohexa 2 4 diene 1 carboxylate hydrolyase 2 succinylbenzoate forming, EC 4.2.1.113
   SHCHC -> H2O + Succinylbenzoate  (cytosol_0)
   Genes: FNEB7-bin-4.genome.CDS.4123

6. O-Succinylbenzoate:CoA ligase (AMP-forming), EC 6.2.1.26
   ATP + CoA + Succinylbenzoate -> PPi + AMP + H+ + Succinylbenzoyl-CoA  (cytosol_0)
   Genes: FNEB7-bin-4.genome.CDS.4119

7. 4 2 carboxyphenyl 4 oxobutanoyl CoA dehydratase cyclizing, EC 4.1.3.36
   H+ + Succinylbenzoyl-CoA -> H2O + 1,4-Dihydroxy-2-naphthoyl-CoA  (cytosol_0)
   Genes: FNEB7-bin-4.genome.CDS.4122